One subsystem of KBase model GCF_000212675.2, a genome-scale metabolic model of Desulfocurvibacter africanus subsp. africanus str. Walvis Bay: 4 reactions and 15 genes.
The model file names no subsystems; reactions are grouped by the subsystem or pathway that their identifiers have in BiGG, VMH, KEGG or MetaCyc, so a group may be only a fragment of its pathway.

- H+ + CoM-S-S-CoB + Dihydromethanophenazine -> CoM + HTP + Methanophenazine in the cytosol. Coenzyme B:coenzyme M:methanophenazine oxidoreductase (EC 1.8.98.1), encoded by (DESAF_RS14435 and DESAF_RS09315) or (DESAF_RS14440 and DESAF_RS09320) or (DESAF_RS06935 and DESAF_RS14430 and DESAF_RS01680 and DESAF_RS09340 and DESAF_RS13400).
- ATP + D-fructose-6-phosphate <-> ADP + H+ + D-fructose-1,6-bisphosphate in the cytosol. ATP:D-fructose-6-phosphate 1-phosphotransferase (EC 2.7.1.11), encoded by DESAF_RS05795 and DESAF_RS04255.
- H2O + D-fructose-1,6-bisphosphate -> Phosphate + D-fructose-6-phosphate in the cytosol. D-Fructose-1,6-bisphosphate 1-phosphohydrolase (EC 3.1.3.11), encoded by DESAF_RS10495 or DESAF_RS15595.
- D-fructose-1,6-bisphosphate <-> Glycerone-phosphate + Glyceraldehyde3-phosphate in the cytosol. D-fructose-1,6-bisphosphate D-glyceraldehyde-3-phosphate-lyase (glycerone-phosphate-forming) (EC 4.1.2.13), encoded by DESAF_RS11985 or DESAF_RS16085.

Genes: DESAF_RS05795, DESAF_RS04255, DESAF_RS10495, DESAF_RS15595, DESAF_RS11985, DESAF_RS16085, DESAF_RS14435, DESAF_RS09315, DESAF_RS14440, DESAF_RS09320, DESAF_RS06935, DESAF_RS14430, DESAF_RS01680, DESAF_RS09340, DESAF_RS13400

Subsystem: Methane metabolism